One subsystem of Generated by homology with MetaCyc database (JunGeng/Microbiota-D3), a genome-scale metabolic model of Lactobacillus ultunensis DSM 16047: 9 reactions and 10 genes.

1. UTP-glucose-1-phosphate uridylyltransferase;UTP--glucose-1-phosphate uridylyltransferase;UDP-glucose pyrophosphorylase;UTPmdashglucose-1-phosphate uridylyltransferase;UTP:glucose-1-phosphate uridylyltransferase;UDP-galactose/glucose pyrophosphorylase;UDP-D-glucose pyrophosphorylase, EC 2.7.7.64, 2.7.7.9
   alpha-D-glucopyranose 1-phosphate + H+ + UTP <=> UDP-alpha-D-glucose + diphosphate  (system)
   Genes: WP_007125192.1
   Evidence: PMID 16829585

2. monoglucosyldiacylglycerol synthase;diacylglycerol beta-glucosyltransferase, EC 2.4.1.336
   UDP-alpha-D-glucose + 1,2-Diacyl-sn-glycerol => Glcbeta1->3acyl2Gro + H+ + UDP  (system)
   Genes: WP_007127043.1

3. undecaprenyl phosphate-N-acetyl-alpha-D-glucosamine transferase
   di-trans,octa-cis-undecaprenyl phosphate + UDP-N-acetyl-alpha-D-glucosamine => N-acetyl-alpha-D-glucosaminyl-phospho-ditrans,octacis-undecaprenol + UDP  (system)
   Genes: WP_007125055.1

4. lipoteichoic acid glycerol phosphate primase
   L-1-PHOSPHATIDYL-GLYCEROL + Diglucosyl-diacylglycerol => 1,2-Diacyl-sn-glycerol + 1,2-diacyl-3-O-[6-O-(sn-glycerol phospho)-(beta-D-glucopyranosyl-(1->6)-O-beta-D-glucopyranosyl)]-sn-glycerol  (system)
   Genes: WP_007125322.1 or WP_007127088.1

5. diacylglycerol kinase, EC 2.7.1.107
   ATP + 1,2-Diacyl-sn-glycerol => ADP + 1-acyl-2-hexadecenoyl-sn-glycero-3-phosphate + H+  (system)
   Genes: WP_007125101.1

6. phosphatidate cytidylyltransferase;CTP:phosphatidate cytidyltransferase;CDP-diacylglycerol synthase, EC 2.7.7.41
   CTP + 1-acyl-2-hexadecenoyl-sn-glycero-3-phosphate + H+ => CDP-DAG + diphosphate  (system)
   Genes: WP_007126320.1

7. CDP-diacylglycerol glycerol-3-phosphate 3-phosphatidyltransferase;phosphatidylglycerophosphate synthase;CDP-diacylglycerol--glycerol-3-phosphate 3-phosphatidyltransferase;phosphatidylglycerolphosphate synthase, EC 2.7.8.5
   CDP-DAG + sn-glycerol 3-phosphate => CMP + 1-(3-sn-phosphatidyl)-sn-glycerol 3-phosphate + H+  (system)
   Genes: WP_007125230.1

8. D-alanine carrier protein:PG D-alanyltransferase
   D-Ala-DltC + L-1-PHOSPHATIDYL-GLYCEROL => 1-Phosphatidyl-2-O-D-Ala-Glycerol + ACP  (system)
   Genes: WP_007125918.1

9. D-alanine--[D-alanyl carrier protein] ligase;D-alanine--[D-alanine carrier protein] ligase, EC 6.2.1.54
   ATP + D-alanine + ACP => AMP + D-Ala-DltC + diphosphate  (system)
   Genes: WP_007125915.1

Subsystem: type I lipoteichoic acid biosynthesis (S. aureus)